SRR9206046.asm1 (Gibbons-Lab/2021_microbiome_course_data): Purine metabolism (De novo)
Organism: an organism or community that the file does not name
3 reactions and 4 genes.
The model file names no subsystems; reactions are grouped by the subsystem or pathway that their identifiers have in BiGG, VMH, KEGG or MetaCyc, so a group may be only a fragment of its pathway.

reaction | equation | compartment | EC | gene rule | PMID
PPRGL: Phosphoribosylamine---glycine ligase | ATP + Glycine + 5-Phospho-beta-D-ribosylamine <=> ADP + N1-(5-Phospho-D-ribosyl)glycinamide + H+ + Phosphate | cytosol | 6.3.4.13 | k141_16_14 | -
PRFGCL: Phosphoribosylformylglycinamidine cyclo-ligase | ATP + 2-(Formamido)-N1-(5-phospho-D-ribosyl)acetamidine => ADP + 5-amino-1-(5-phospho-D-ribosyl)imidazole + Phosphate + H+ | cytosol | 6.3.3.1 | k141_16_17 | -
AIRC1: Phosphoribosylaminoimidazole carboxylase  ATP dependent | 5-amino-1-(5-phospho-D-ribosyl)imidazole + ATP + CO2 + H2O => 5-amino-1-(5-phospho-D-ribosyl)imidazole-4-carboxylate + ADP + 2 H+ + Phosphate | cytosol | - | k141_16_21 and k141_16_22 | -